MALME_3M (SysBioChalmers/EnzymeConstrained_humanModels): Retinol metabolism
Organism: Homo sapiens
52 reactions and 35 genes.

- NADP+ + retinol => H+ + NADPH + retinal in the endoplasmic reticulum. NADP-Retinol Dehydrogenase (EC 1.1.1.300), encoded by RDH11 or RDH8 or RDH10 or RDH12 or DHRS3.
- H2O + NAD+ + retinal => 2 H+ + NADH + retinoate in the endoplasmic reticulum. Retinal:NAD+ Oxidoreductase (EC 1.2.1.36), encoded by ALDH1A2 or ALDH1A1.
- H+ + NADPH + O2 + retinoate => 18-hydroxy-all-trans-retinoate + H2O + NADP+ in the endoplasmic reticulum. HMR_6658 (EC 1.14.14.1), encoded by CYP1B1 or CYP1A1 or CYP2U1. PMID 12091498, 10823918.
- 13-cis-retinal + H2O + NAD+ <=> 2 H+ + NADH + retinoate in the endoplasmic reticulum. HMR_6674 (EC 1.2.1.36), encoded by ALDH1A2 or ALDH1A1. PMID 10559215.
- H+ + NADPH + O2 + retinoate => 4-hydroxy-all-trans-retinoate + H2O + NADP+ in the endoplasmic reticulum. HMR_6701 (EC 1.14.-.-), encoded by CYP26A1.
- 4-hydroxy-all-trans-retinoate + NADPH + O2 => 4-oxo-all-trans-retinoate + H+ + H2O + NADP+ in the endoplasmic reticulum. HMR_6703 (EC 1.14.-.-), encoded by CYP26B1.
- H+ + NADPH + O2 + retinal => 4-OH-retinal + H2O + NADP+ in the endoplasmic reticulum. HMR_6649 (EC 1.14.14.1), encoded by CYP1A2. PMID 9647871.
- retinal => 9-cis-retinal in the endoplasmic reticulum. HMR_6650, encoded by RBP1. PMID 9647871.
- 9-cis-retinal + H2O + NAD+ <=> 9-cis-retinoate + 2 H+ + NADH in the endoplasmic reticulum. HMR_6652 (EC 1.2.1.36), encoded by ALDH1A2 or ALDH1A1. PMID 11007799, 11279029, 10559215.
- 9-cis-retinoate + NADPH + O2 => 4-oxo-9-cis-retinoate + H+ + H2O + NADP+ in the endoplasmic reticulum. HMR_6665 (EC 1.14.-.-), encoded by CYP26B1. PMID 12091498, 10823918.
- 4-oxo-9-cis-retinoate + UDP-glucuronate => 4-oxo-9-cis-retinoyl-beta-glucuronide + UDP in the endoplasmic reticulum. HMR_6669 (EC 2.4.1.17), encoded by UGT2B7. PMID 8295481.
- 9-cis-retinal + H+ + NADPH + O2 => 4-OH-9-cis-retinal + H2O + NADP+ in the endoplasmic reticulum. HMR_6654 (EC 1.14.14.1), encoded by CYP1A2. PMID 9647871.
- 4-OH-9-cis-retinal + NADPH + O2 => 4-oxo-9-cis-retinal + H+ + H2O + NADP+ in the endoplasmic reticulum. HMR_6656 (EC 1.14.14.1), encoded by CYP1A2.
- NAD+ + retinol => H+ + NADH + retinal in the endoplasmic reticulum. Alcohol Dehydrogenase (EC 1.1.1.1, 1.1.1.105), encoded by RDH5 or ADHFE1 or ADH5.
- H+ + NADPH + O2 + retinol => 4-hydroxyvitamin A1 + H2O + NADP+ in the endoplasmic reticulum. HMR_6642 (EC 1.14.-.-), encoded by CYP26B1. PMID 9581846.
- 9-cis-retinal + H+ + NADH <=> 9-cis-retinol + NAD+ in the cytosol. HMR_6644 (EC 1.1.1.105), encoded by RDH5 or RLBP1 or DHRS4 or DHRS4L2 or RBP3.
- 4-OH-9-cis-retinal + NADPH + O2 => 4-oxo-9-cis-retinal + H+ + H2O + NADP+ in the cytosol. HMR_6655 (EC 1.14.14.1), encoded by CYP1A2.
- 9-cis-retinoate <=> retinoate in the cytosol. HMR_6659, no gene assigned. PMID 9647871.
- H+ + NADPH + O2 + retinoate => 18-hydroxy-all-trans-retinoate + H2O + NADP+ in the cytosol. HMR_6657 (EC 1.14.14.1), encoded by CYP1B1 or CYP1A1 or CYP2U1. PMID 12091498, 10823918.
- 13-cis-retinoate <=> retinoate in the cytosol. HMR_6661, encoded by GSTM1. PMID 9647871.
- H+ + NADPH + O2 + retinoate => 4-hydroxy-all-trans-retinoate + H2O + NADP+ in the cytosol. HMR_6700 (EC 1.14.-.-), encoded by CYP26A1.
- 4-hydroxy-all-trans-retinoate + NADPH + O2 => 4-oxo-all-trans-retinoate + H+ + H2O + NADP+ in the cytosol. HMR_6702 (EC 1.14.-.-), encoded by CYP26B1.
- 9-cis-retinoate + NADPH + O2 => 4-oxo-9-cis-retinoate + H+ + H2O + NADP+ in the cytosol. HMR_6664 (EC 1.14.-.-), encoded by CYP26B1. PMID 12091498, 10823918.
- 4-oxo-9-cis-retinoate + UDP-glucuronate <=> 4-oxo-9-cis-retinoyl-beta-glucuronide + UDP in the cytosol. HMR_6668 (EC 2.4.1.17), encoded by UGT2B7. PMID 8295481.
- 13-cis-retinal + H2O + NAD+ <=> 13-cis-retinoate + 2 H+ + NADH in the cytosol. HMR_6675 (EC 1.2.1.36), encoded by ALDH1A2 or ALDH1A1. PMID 10559215, 11007799.
- 13-cis-retinoate + UDP-glucuronate => 13-cis-retinoyl-glucuronide + UDP in the cytosol. HMR_6679 (EC 2.4.1.17), encoded by UGT2B7. PMID 10702251.
- 13-cis-retinoate + H+ + NADPH + O2 => 5,8-epoxy-13-cis-retinoate + H2O + NADP+ in the cytosol. HMR_6687 (EC 1.14.-.-), encoded by CYP26B1. PMID 11221542.
- 13-cis-retinal + H2O + NAD+ <=> 13-cis-retinoate + 2 H+ + NADH in the endoplasmic reticulum. HMR_6676 (EC 1.2.1.36), encoded by ALDH1A2 or ALDH1A1. PMID 10559215, 11007799.
- 13-cis-retinoate + UDP-glucuronate => 13-cis-retinoyl-beta-D-glucuronide + UDP in the endoplasmic reticulum. HMR_6680 (EC 2.4.1.17), encoded by UGT2B7. PMID 10702251.
- 13-cis-retinoate + H+ + NADPH + O2 => 4-oxo-13-cis-retinoate + H2O + NADP+ in the endoplasmic reticulum. HMR_6682 (EC 1.14.-.-), encoded by CYP26B1. PMID 12091498, 10823918.
- 13-cis-retinal + H+ + NADPH + O2 => 4-OH-13-cis-retinal + H2O + NADP+ in the cytosol. HMR_6677 (EC 1.14.-.-), encoded by CYP26A1. PMID 9647871.
- 13-cis-retinal + H+ + NADPH + O2 => 4-OH-13-cis-retinal + H2O + NADP+ in the endoplasmic reticulum. HMR_6678 (EC 1.14.-.-), encoded by CYP26A1. PMID 9647871.
- A2PE-H2 + H2O <=> APE + H+ + retinal in the cytosol. HMR_6691, no gene assigned.
- APE + H+ + H2O <=> PE-LD pool + retinal in the cytosol. HMR_6690, no gene assigned.
- H2O + NAD+ + retinal => 2 H+ + NADH + retinoate in the cytosol. HMR_6646 (EC 1.2.1.36), encoded by ALDH1A2 or ALDH1A1.
- retinal => 11-cis-retinal in the cytosol. HMR_6651, encoded by RBP1.
- 11-cis-retinal + H+ + NADH <=> 11-cis-retinol + NAD+ in the cytosol. HMR_6638 (EC 1.1.1.105), encoded by RDH5 or RLBP1 or DHRS4 or DHRS4L2 or RBP3.
- 11-cis-retinol + PC-LD pool => 11-cis-retinyl-palmitate + 1-lysolecithin pool in the cytosol. HMR_6639 (EC 2.3.1.135, 2.3.1.75), encoded by DGAT2 or DGAT1.
- 11-cis-retinol + palmitoyl-CoA <=> 11-cis-retinyl-palmitate + CoA in the cytosol. HMR_6671 (EC 2.3.1.75, 2.3.1.76, 2.3.1.135), encoded by DGAT2 or DGAT1.
- 11-cis-retinal + H+ + NADPH <=> 11-cis-retinol + NADP+ in the cytosol. HMR_8709 (EC 1.1.1.105), encoded by RDH5 or RLBP1 or DHRS4 or DHRS4L2 or RBP3.
- 11-cis-retinol <=> retinol in the cytosol. HMR_8711, no gene assigned.
- NADP+ + retinol => H+ + NADPH + retinal in the cytosol. HMR_6630 (EC 1.1.1.300), encoded by RDH11 or RDH8 or RDH10 or RDH12 or DHRS3.
- 13-cis-retinal <=> retinal in the cytosol. HMR 6672, no gene assigned. PMID 9647871.
- NAD+ + retinol => H+ + NADH + retinal in the cytosol. HMR_6631 (EC 1.1.1.1, 1.1.1.105), encoded by RDH5 or ADHFE1 or ADH5.
- NADPH + O2 + retinol => 4-oxoretinol + H+ + H2O + NADP+ in the cytosol. HMR_6634 (EC 1.14.-.-), encoded by CYP26A1.
- PC-LD pool + retinol => 1-lysolecithin pool + retinyl-ester in the cytosol. HMR_6635 (EC 2.3.1.135, 2.3.1.75), encoded by DGAT2 or DGAT1.
- H2O + retinyl-ester => fatty acid-retinol pool + retinol in the cytosol. HMR_6636 (EC 3.1.1.1, 3.1.1.3), encoded by PNPLA4 or LIPE or PNPLA3 or LIPG or DAGLA or DAGLB or CEL or CES2 or PNPLA2 or PNLIPRP2.
- H+ + NADPH + O2 + retinol => 4-hydroxyvitamin A1 + H2O + NADP+ in the cytosol. HMR_6641 (EC 1.14.-.-), encoded by CYP26B1. PMID 9581846.
- retinol => 9-cis-retinol in the cytosol. HMR_6643, encoded by RBP1.
- A2PE-H2 + FAD <=> A2PE + FADH2 in the cytosol. HMR_6692, no gene assigned.
- A2PE + H2O <=> N-retinylidene-N-retinylethanolamine + phosphatidate-LD-PE pool in the cytosol. HMR_6693, no gene assigned.
- 13-cis-retinal + H+ + NADH <=> 13-cis-retinol + NAD+ in the cytosol. HMR_8710 (EC 1.1.1.315), encoded by RDH5.